One subsystem of AGORA2 Campylobacter coli 67 8, a genome-scale metabolic model of Campylobacter coli 67 8, version 2.01: 7 reactions and 6 genes.

1. D-Fructose 1-Phosphate D-Glyceraldehyde-3-Phosphate-Lyase, EC 4.1.2.13
   D-Fructose 1-phosphate ⇌ Dihydroxyacetone phosphate + D-Glyceraldehyde  (cytosol)
   Genes: CCO7_RS00860

2. L-fuculose 1-phosphate aldolase, EC 4.1.2.17
   L-Fuculose 1-phosphate ⇌ Dihydroxyacetone phosphate + (S)-lactaldehyde  (cytosol)

3. Triokinase, EC 2.7.1.28
   ATP + D-Glyceraldehyde → ADP + Glyceraldehyde 3-phosphate + H+  (cytosol)
   Genes: CCO7_RS00770

4. L-fucose isomerase, EC 5.3.1.25
   L-fucose ⇌ L-fuculose  (cytosol)

5. L-fuculokinase, EC 2.7.1.51
   ATP + L-fuculose → ADP + L-Fuculose 1-phosphate + H+  (cytosol)

6. salicylaldehyde:NAD+ oxidoreductase
   H2O + NAD+ + Salicylaldehyde ⇌ 2 H+ + NADH + Salicylic acid, o-Hydroxybenzoic acid  (cytosol)
   Genes: WP_002783302.1 or CCO7_RS01855

7. xylose isomerase, EC 5.3.1.5
   D-glucose ⇌ D-Fructose  (cytosol)
   Genes: WP_002813902.1 or CCO7_RS02800

Subsystem: Fructose and mannose metabolism